A KEGG organism pathway
Organism: Rhododendron vialii (Eukaryotes > Plants > Eudicots > Heath family) (part 6 of 13)
The steps and any description are KEGG's general ones. This genome's genes are matched to them by orthology.

[Reaction sequence 80]
2) UDP-glucuronate <=> UDP-D-xylose. UDP-glucuronate <=> UDP-D-xylose + CO2 (R01384, EC 4.1.1.35). Catalysed by UDP-glucuronate decarboxylase: 131299504, 131315067, 131318513, 131318804, 131323608, 131324529, 131325741; UDP-apiose/xylose synthase: 131313561, 131317368.
3) UDP-D-xylose <=> UDP-L-arabinose. UDP-L-arabinose <=> UDP-D-xylose (R01473, EC 5.1.3.5). Catalysed by UDP-arabinose 4-epimerase: 131312739, 131313005.

[Reaction sequence 81]
1) D-Glucose 1-phosphate <=> UDP-glucose. Reaction R00289 (131298320, 131302695, 131334232, 131307323, 131300979), as in step 1 of reaction sequence 49.
2) UDP-glucose <=> UDP-6-sulfoquinovose. UDP-glucose + Sulfite <=> UDP-6-sulfoquinovose + H2O (R05775, EC 3.13.1.1). Catalysed by UDP-sulfoquinovose synthase: 131333687.
3) UDP-6-sulfoquinovose + 1,2-Diacyl-sn-glycerol <=> Sulfoquinovosyldiacylglycerol. UDP-6-sulfoquinovose + 1,2-Diacyl-sn-glycerol <=> Sulfoquinovosyldiacylglycerol + UDP (R06867). Catalysed by sulfoquinovosyltransferase: 131324826, 131326299.

[Reaction sequence 82]
1) UDP-glucose <=> UDP-4-dehydro-6-deoxy-D-glucose. UDP-glucose <=> UDP-4-dehydro-6-deoxy-D-glucose + H2O (R00293, EC 4.2.1.76). Catalysed by UDP-glucose 4,6-dehydratase: 131322815, 131329922, 131329923, 131331467, 131334386.
2) UDP-4-dehydro-6-deoxy-D-glucose <=> UDP-4-keto-rhamnose (R08704, EC 1.1.1.-, 5.1.3.-). Catalysed by 3,5-epimerase/4-reductase: 131331842.
3) UDP-4-keto-rhamnose <=> UDP-L-rhamnose. UDP-4-keto-rhamnose + NADPH + H+ <=> UDP-L-rhamnose + NADP+ (R08705, EC 1.1.1.-). Catalysed by 3,5-epimerase/4-reductase: 131331842.

[Reaction sequence 83]
1) myo-Inositol <=> D-Glucuronate. myo-Inositol + Oxygen <=> D-Glucuronate + H2O (R01184, EC 1.13.99.1). Catalysed by inositol oxygenase: 131299261, 131307339.
2) D-Glucuronate <=> D-Glucuronate 1-phosphate. ATP + D-Glucuronate <=> ADP + D-Glucuronate 1-phosphate (R01476, EC 2.7.1.43). Catalysed by glucuronokinase: 131303993.
3) D-Glucuronate 1-phosphate <=> UDP-glucuronate. UTP + D-Glucuronate 1-phosphate <=> Diphosphate + UDP-glucuronate (R01381, EC 2.7.7.64). Catalysed by UDP-sugar pyrophosphorylase: 131307323.

[Reaction sequence 84]
1) Sulfate <=> Adenylyl sulfate. ATP + Sulfate <=> Diphosphate + Adenylyl sulfate (R00529, EC 2.7.7.4). Catalysed by 3'-phosphoadenosine 5'-phosphosulfate synthase: 131316783, 131324230, 131329447.
2) Adenylyl sulfate <=> Sulfite. AMP + Sulfite + Glutathione disulfide <=> Adenylyl sulfate + 2 Glutathione (R05717, EC 1.8.4.9). Catalysed by adenylyl-sulfate reductase (glutathione): 131315278, 131330502.
3) Sulfite <=> Hydrogen sulfide. Hydrogen sulfide + 6 Oxidized ferredoxin + 3 H2O <=> Sulfite + 6 Reduced ferredoxin + 6 H+ (R00859, EC 1.8.7.1). Catalysed by sulfite reductase (ferredoxin): 131314577.

[Reaction sequence 85]
1) L-Serine <=> O-Acetyl-L-serine. L-Serine + Acetyl-CoA <=> O-Acetyl-L-serine + CoA (R00586, EC 2.3.1.30). Catalysed by serine O-acetyltransferase: 131304063, 131312857, 131322356, 131335955.
2) O-Acetyl-L-serine + Hydrogen sulfide <=> L-Cysteine. O-Acetyl-L-serine + Hydrogen sulfide <=> L-Cysteine + Acetate (R00897, EC 2.5.1.47). Catalysed by cysteine synthase: 131300673, 131325237, 131325239, 131325247, 131325248, 131325249, 131325250, 131329660; L-3-cyanoalanine synthase/ cysteine synthase: 131333122.

[Reaction sequence 86]
1) L-Arginine <=> L-Ornithine. L-Arginine + H2O <=> L-Ornithine + Urea (R00551, EC 3.5.3.1). Catalysed by arginase: 131333666.
2) L-Ornithine <=> Putrescine. L-Ornithine <=> Putrescine + CO2 (R00670, EC 4.1.1.17). Catalysed by ornithine decarboxylase: 131330326, 131330891.

[Reaction sequence 87]
1) L-Glutamate <=> gamma-L-Glutamyl-L-cysteine. ATP + L-Glutamate + L-Cysteine <=> ADP + Orthophosphate + gamma-L-Glutamyl-L-cysteine (R00894, EC 6.3.2.2). Catalysed by glutamate---cysteine ligase: 131315641, 131315642.
2) gamma-L-Glutamyl-L-cysteine <=> Glutathione. ATP + gamma-L-Glutamyl-L-cysteine + Glycine <=> ADP + Orthophosphate + Glutathione (R00497, EC 6.3.2.3). Catalysed by glutathione synthase: 131334641.

[Reaction sequence 88]
1) Sphingosine <=> Sphingosine 1-phosphate. Sphingosine + ATP <=> Sphingosine 1-phosphate + ADP (R01926, EC 2.7.1.91). Catalysed by sphingosine kinase: 131312606.
2) Sphingosine 1-phosphate <=> Ethanolamine phosphate. Sphingosine 1-phosphate <=> Ethanolamine phosphate + Hexadecenal (R06516, EC 4.1.2.27). Catalysed by sphinganine-1-phosphate aldolase: 131310026.

[Reaction sequence 89]
1) Homogentisate + all-trans-Nonaprenyl diphosphate <=> 2-Methyl-6-solanyl-1,4-benzoquinol. Homogentisate + all-trans-Nonaprenyl diphosphate <=> 2-Methyl-6-solanyl-1,4-benzoquinol + Diphosphate + CO2 (R08782, EC 2.5.1.117). Catalysed by homogentisate solanesyltransferase: 131318825.
2) 2-Methyl-6-solanyl-1,4-benzoquinol <=> Plastoquinol-9. S-Adenosyl-L-methionine + 2-Methyl-6-solanyl-1,4-benzoquinol <=> S-Adenosyl-L-homocysteine + Plastoquinol-9 (R10709, EC 2.1.1.295). Catalysed by MPBQ/MSBQ methyltransferase: 131313665, 131322104, 131324225.

[Reaction sequence 90]
1) L-Arabinose <=> beta-L-Arabinose 1-phosphate. ATP + L-Arabinose <=> ADP + beta-L-Arabinose 1-phosphate (R01754, EC 2.7.1.46). Catalysed by L-arabinokinase: 131324093.
2) beta-L-Arabinose 1-phosphate <=> UDP-L-arabinose. UTP + beta-L-Arabinose 1-phosphate <=> Diphosphate + UDP-L-arabinose (R03077, EC 2.7.7.64). Catalysed by UDP-sugar pyrophosphorylase: 131307323.

[Reaction sequence 91]
1) GDP-mannose <=> GDP-4-dehydro-6-deoxy-D-mannose. GDP-mannose <=> GDP-4-dehydro-6-deoxy-D-mannose + H2O (R00888, EC 4.2.1.47). Catalysed by GDPmannose 4,6-dehydratase: 131298387.
2) GDP-4-dehydro-6-deoxy-D-mannose <=> GDP-L-fucose. GDP-L-fucose + NADP+ <=> GDP-4-dehydro-6-deoxy-D-mannose + NADPH + H+ (R05692, EC 1.1.1.271). Catalysed by GDP-L-fucose synthase: 131325445.

[Reaction sequence 92]
1) L-Fucose <=> L-Fucose 1-phosphate. ATP + L-Fucose <=> ADP + L-Fucose 1-phosphate (R03161, EC 2.7.1.52). Catalysed by fucokinase / fucose-1-phosphate guanylyltransferase: 131334543.
2) L-Fucose 1-phosphate <=> GDP-L-fucose. GTP + L-Fucose 1-phosphate <=> Diphosphate + GDP-L-fucose (R01951, EC 2.7.7.30). Catalysed by fucokinase / fucose-1-phosphate guanylyltransferase: 131334543.

[Reaction sequence 93]
1) Acetyl-CoA + Oxaloacetate <=> Citrate. Reaction R00351 (131329945, 131334251), as in step 1 of reaction sequence 26.
2) Citrate <=> Isocitrate. Reaction R01325 (131322390, 131330488, 131330647), as in step 2 of reaction sequence 26. Then: Reaction R01900 (131322390, 131330488, 131330647), as in step 2 of reaction sequence 26. Alternatively: Reaction R01324 (131322390, 131330488, 131330647), as in step 2 of reaction sequence 26.
3) Isocitrate <=> 2-Oxoglutarate. Reaction R01899 (131298319, 131298858, 131302691), as in step 3 of reaction sequence 26. Then: Reaction R00268 (131298319, 131298858, 131302691), as in step 3 of reaction sequence 26. Alternatively: Reaction R00267 (131298319, 131298858, 131302691), as in step 3 of reaction sequence 26. Alternatively: Reaction R00709 (131299083, 131302637, 131324736, 131325539, 131325751), as in step 3 of reaction sequence 26.
4) 2-Oxoglutarate + Enzyme N6-(lipoyl)lysine => [Dihydrolipoyllysine-residue succinyltransferase] S-succinyldihydrolipoyllysine. 2-Oxoglutarate + Thiamin diphosphate <=> 3-Carboxy-1-hydroxypropyl-ThPP + CO2 (R00621, EC 1.2.4.2). Catalysed by 2-oxoglutarate dehydrogenase E1 component: 131300011, 131302044, 131319128. Then: 3-Carboxy-1-hydroxypropyl-ThPP + Enzyme N6-(lipoyl)lysine <=> [Dihydrolipoyllysine-residue succinyltransferase] S-succinyldihydrolipoyllysine + Thiamin diphosphate (R03316, EC 1.2.4.2). Catalysed by 2-oxoglutarate dehydrogenase E1 component: 131300011, 131302044, 131319128. Alternatively: 2-Oxoglutarate + Enzyme N6-(lipoyl)lysine <=> [Dihydrolipoyllysine-residue succinyltransferase] S-succinyldihydrolipoyllysine + CO2 (R01700, EC 1.2.4.2). Catalysed by 2-oxoglutarate dehydrogenase E1 component: 131300011, 131302044, 131319128.
5) [Dihydrolipoyllysine-residue succinyltransferase] S-succinyldihydrolipoyllysine => Succinyl-CoA + Enzyme N6-(dihydrolipoyl)lysine. Succinyl-CoA + Enzyme N6-(dihydrolipoyl)lysine <=> CoA + [Dihydrolipoyllysine-residue succinyltransferase] S-succinyldihydrolipoyllysine (R02570, EC 2.3.1.61). Catalysed by 2-oxoglutarate dehydrogenase E2 component (dihydrolipoamide succinyltransferase): 131323290, 131330507.
6) Enzyme N6-(dihydrolipoyl)lysine <=> Enzyme N6-(lipoyl)lysine. Reaction R07618 (131316395, 131322272, 131325634), as in step 4 of reaction sequence 21.
7) Succinyl-CoA <=> Succinate. GTP + Succinate + CoA <=> GDP + Orthophosphate + Succinyl-CoA (R00432, EC 6.2.1.4). Catalysed by succinyl-CoA synthetase alpha subunit: 131300590; succinyl-CoA synthetase beta subunit: 131313628. Alternatively: ITP + Succinate + CoA <=> IDP + Orthophosphate + Succinyl-CoA (R00727, EC 6.2.1.4). Catalysed by succinyl-CoA synthetase alpha subunit: 131300590; succinyl-CoA synthetase beta subunit: 131313628.
8) Succinate <=> Fumarate. Quinone + Succinate <=> Hydroquinone + Fumarate (R02164, EC 1.3.5.1). Catalysed by succinate dehydrogenase (ubiquinone) flavoprotein subunit: 131336714; succinate dehydrogenase (ubiquinone) iron-sulfur subunit: 131299014, 131302458.
9) Fumarate <=> (S)-Malate. (S)-Malate <=> Fumarate + H2O (R01082, EC 4.2.1.2). Catalysed by fumarate hydratase, class II: 131315045, 131330670, 131330709, 131332305.
10) (S)-Malate <=> Oxaloacetate. Reaction R00342 (131315513, 131331767, 131331768, 131304207, 131307258, 131323386, 131325985, 131331547), as in step 6 of reaction sequence 37.

[Reaction sequence 94 (genes listed for only part of it)]
1) trans,trans-Farnesyl diphosphate <=> Presqualene diphosphate. 2 trans,trans-Farnesyl diphosphate <=> Diphosphate + Presqualene diphosphate (R00702, EC 2.5.1.21). Catalysed by farnesyl-diphosphate farnesyltransferase: 131325150.
2) Presqualene diphosphate <=> Squalene. Presqualene diphosphate + NADPH + H+ <=> Diphosphate + Squalene + NADP+ (R02872, EC 2.5.1.21). Catalysed by farnesyl-diphosphate farnesyltransferase: 131325150.
3) Squalene <=> (S)-2,3-Epoxysqualene. Squalene + Oxygen + [Reduced NADPH---hemoprotein reductase] <=> (S)-2,3-Epoxysqualene + [Oxidized NADPH---hemoprotein reductase] + H2O (R02874, EC 1.14.14.17). Catalysed by squalene monooxygenase: 131328017, 131330212, 131331436, 131335659.
4) (S)-2,3-Epoxysqualene <=> Lanosterol. Reaction R03199. No gene is listed for this step.
5) Lanosterol <=> 4,4-Dimethyl-5alpha-cholesta-8,14,24-trien-3beta-ol. Lanosterol + 3 [Reduced NADPH---hemoprotein reductase] + 3 Oxygen <=> 4,4-Dimethyl-5alpha-cholesta-8,14,24-trien-3beta-ol + Formate + 3 [Oxidized NADPH---hemoprotein reductase] + 4 H2O (R05640, EC 1.14.14.154). Catalysed by sterol 14alpha-demethylase: 131311892.
6) 4,4-Dimethyl-5alpha-cholesta-8,14,24-trien-3beta-ol <=> 14-Demethyllanosterol. 14-Demethyllanosterol + NADP+ <=> 4,4-Dimethyl-5alpha-cholesta-8,14,24-trien-3beta-ol + NADPH + H+ (R05639, EC 1.3.1.70). Catalysed by Delta14-sterol reductase: 131318392.
7) 14-Demethyllanosterol <=> 4alpha-Methylzymosterol-4-carboxylate. Reaction R07509. No gene is listed for this step.
8) 4alpha-Methylzymosterol-4-carboxylate <=> 3-Keto-4-methylzymosterol. Reaction R07494. No gene is listed for this step.
9) 3-Keto-4-methylzymosterol <=> 4alpha-Methylzymosterol. Reaction R07495. No gene is listed for this step.
10) 4alpha-Methylzymosterol <=> 4alpha-Carboxy-5alpha-cholesta-8,24-dien-3beta-ol. Reaction R12403. No gene is listed for this step.
11) 4alpha-Carboxy-5alpha-cholesta-8,24-dien-3beta-ol <=> Zymosterone. Reaction R12404. No gene is listed for this step.
12) Zymosterone <=> Zymosterol. Reaction R12405. No gene is listed for this step.
13) Zymosterol <=> 5alpha-Cholest-8-en-3beta-ol. Zymosterol + NADPH + H+ <=> 5alpha-Cholest-8-en-3beta-ol + NADP+ (R07498, EC 1.3.1.72). Catalysed by Delta24-sterol reductase: 131300749.
14) 5alpha-Cholest-8-en-3beta-ol <=> Lathosterol. Lathosterol <=> 5alpha-Cholest-8-en-3beta-ol (R03353, EC 5.3.3.5). Catalysed by cholestenol Delta-isomerase: 131310642.
15) Lathosterol <=> 7-Dehydrocholesterol. Lathosterol + 2 Ferrocytochrome b5 + Oxygen + 2 H+ <=> 7-Dehydrocholesterol + 2 Ferricytochrome b5 + 2 H2O (R07215, EC 1.14.19.20). Catalysed by Delta7-sterol 5-desaturase: 131297984, 131303636, 131303637.
16) 7-Dehydrocholesterol <=> Cholesterol. Cholesterol + NAD+ <=> 7-Dehydrocholesterol + NADH + H+ (R01451, EC 1.3.1.21). Catalysed by 7-dehydrocholesterol reductase: 131311662. Alternatively: Cholesterol + NADP+ <=> 7-Dehydrocholesterol + NADPH + H+ (R01456, EC 1.3.1.21). Catalysed by 7-dehydrocholesterol reductase: 131311662.

[Reaction sequence 95 (genes listed for only part of it)]
1) Malonyl-[acyl-carrier protein] <=> Malonyl-[acp] methyl ester. Reaction R09543. No gene is listed for this step.
2) Malonyl-[acp] methyl ester <=> 3-Ketoglutaryl-[acp] methyl ester. Malonyl-[acp] methyl ester + Malonyl-[acyl-carrier protein] <=> 3-Ketoglutaryl-[acp] methyl ester + CO2 + Acyl-carrier protein (R10115, EC 2.3.1.179). Catalysed by 3-oxoacyl-[acyl-carrier-protein] synthase II: 131312416, 131317935, 131317936, 131319814, 131319999, 131327011, 131328931.
3) 3-Ketoglutaryl-[acp] methyl ester <=> 3-Hydroxyglutaryl-[acp] methyl ester. 3-Ketoglutaryl-[acp] methyl ester + NADPH + H+ <=> 3-Hydroxyglutaryl-[acp] methyl ester + NADP+ (R10116, EC 1.1.1.100). Catalysed by 3-oxoacyl-[acyl-carrier protein] reductase: 131309341, 131309734, 131309972, 131311101, 131319295, 131319297.
4) 3-Hydroxyglutaryl-[acp] methyl ester <=> Enoylglutaryl-[acp] methyl ester. 3-Hydroxyglutaryl-[acp] methyl ester <=> Enoylglutaryl-[acp] methyl ester + H2O (R10117, EC 4.2.1.59). Catalysed by 3-hydroxyacyl-[acyl-carrier-protein] dehydratase: 131308881.
5) Enoylglutaryl-[acp] methyl ester <=> Glutaryl-[acp] methyl ester. Enoylglutaryl-[acp] methyl ester + NADPH + H+ <=> Glutaryl-[acp] methyl ester + NADP+ (R10118, EC 1.3.1.10). Catalysed by enoyl-[acyl-carrier protein] reductase I: 131313617, 131322818.
6) Glutaryl-[acp] methyl ester <=> 3-Ketopimeloyl-[acp] methyl ester. Glutaryl-[acp] methyl ester + Malonyl-[acyl-carrier protein] <=> 3-Ketopimeloyl-[acp] methyl ester + CO2 + Acyl-carrier protein (R10119, EC 2.3.1.179). Catalysed by 3-oxoacyl-[acyl-carrier-protein] synthase II: 131312416, 131317935, 131317936, 131319814, 131319999, 131327011, 131328931.
7) 3-Ketopimeloyl-[acp] methyl ester <=> 3-Hydroxypimeloyl-[acp] methyl ester. 3-Ketopimeloyl-[acp] methyl ester + NADPH + H+ <=> 3-Hydroxypimeloyl-[acp] methyl ester + NADP+ (R10120, EC 1.1.1.100). Catalysed by 3-oxoacyl-[acyl-carrier protein] reductase: 131309341, 131309734, 131309972, 131311101, 131319295, 131319297.
8) 3-Hydroxypimeloyl-[acp] methyl ester <=> Enoylpimeloyl-[acp] methyl ester. 3-Hydroxypimeloyl-[acp] methyl ester <=> Enoylpimeloyl-[acp] methyl ester + H2O (R10121, EC 4.2.1.59). Catalysed by 3-hydroxyacyl-[acyl-carrier-protein] dehydratase: 131308881.
9) Enoylpimeloyl-[acp] methyl ester <=> Pimeloyl-[acyl-carrier protein] methyl ester. Enoylpimeloyl-[acp] methyl ester + NADPH + H+ <=> Pimeloyl-[acyl-carrier protein] methyl ester + NADP+ (R10122, EC 1.3.1.10). Catalysed by enoyl-[acyl-carrier protein] reductase I: 131313617, 131322818.
10) Pimeloyl-[acyl-carrier protein] methyl ester <=> Pimeloyl-[acyl-carrier protein]. Reaction R09725. No gene is listed for this step.

[Reaction sequence 96 (genes listed for only part of it)]
1) L-Glutamyl-tRNA(Glu) <=> (S)-4-Amino-5-oxopentanoate. Reaction R04109 (131328025, 131330742, 131331995), as in step 2 of reaction sequence 18.
2) (S)-4-Amino-5-oxopentanoate <=> 5-Aminolevulinate. Reaction R02272 (131311962), as in step 3 of reaction sequence 18.
3) 5-Aminolevulinate <=> Porphobilinogen. Reaction R00036 (131327423), as in step 4 of reaction sequence 18.
4) Porphobilinogen <=> Hydroxymethylbilane. Reaction R00084 (131331242), as in step 5 of reaction sequence 18.
5) Hydroxymethylbilane <=> Uroporphyrinogen III. Reaction R03165 (131331169), as in step 6 of reaction sequence 18.
6) Uroporphyrinogen III <=> Coproporphyrinogen III. Reaction R03197 (131300939, 131331528), as in step 7 of reaction sequence 18.
7) Coproporphyrinogen III <=> Coproporphyrin III. Coproporphyrinogen III + 3 Oxygen <=> Coproporphyrin III + 3 Hydrogen peroxide (R04178, EC 1.3.3.15). Catalysed by protoporphyrinogen/coproporphyrinogen III oxidase: 131304081, 131312664.
8) Coproporphyrin III <=> Fe-coproporphyrin III. Fe-coproporphyrin III + 2 H+ <=> Coproporphyrin III + Fe2+ (R11329, EC 4.99.1.9). Catalysed by protoporphyrin/coproporphyrin ferrochelatase: 131303314, 131306729.
9) Fe-coproporphyrin III <=> Heme. Reaction R11522. No gene is listed for this step.

[Reaction sequence 97 (genes listed for only part of it)]
1) UDP-N-acetyl-alpha-D-glucosamine <=> UDP-3-O-(3-hydroxytetradecanoyl)-N-acetylglucosamine. (3R)-3-Hydroxytetradecanoyl-[acyl-carrier protein] + UDP-N-acetyl-alpha-D-glucosamine <=> Acyl-carrier protein + UDP-3-O-(3-hydroxytetradecanoyl)-N-acetylglucosamine (R04567, EC 2.3.1.129). Catalysed by UDP-N-acetylglucosamine acyltransferase: 131326641.
2) UDP-3-O-(3-hydroxytetradecanoyl)-N-acetylglucosamine <=> UDP-3-O-(3-hydroxytetradecanoyl)-D-glucosamine. UDP-3-O-(3-hydroxytetradecanoyl)-N-acetylglucosamine + H2O <=> UDP-3-O-(3-hydroxytetradecanoyl)-D-glucosamine + Acetate (R04587, EC 3.5.1.108). Catalysed by UDP-3-O-[3-hydroxymyristoyl] N-acetylglucosamine deacetylase: 131300077.
3) UDP-3-O-(3-hydroxytetradecanoyl)-D-glucosamine <=> UDP-2,3-bis(3-hydroxytetradecanoyl)glucosamine. UDP-3-O-(3-hydroxytetradecanoyl)-D-glucosamine + (3R)-3-Hydroxytetradecanoyl-[acyl-carrier protein] <=> UDP-2,3-bis(3-hydroxytetradecanoyl)glucosamine + Acyl-carrier protein (R04550, EC 2.3.1.191). Catalysed by UDP-3-O-[3-hydroxymyristoyl] glucosamine N-acyltransferase: 131313234.
4) UDP-2,3-bis(3-hydroxytetradecanoyl)glucosamine <=> Lipid X. Reaction R04549. No gene is listed for this step.
5) UDP-2,3-bis(3-hydroxytetradecanoyl)glucosamine + Lipid X <=> Lipid A disaccharide. UDP-2,3-bis(3-hydroxytetradecanoyl)glucosamine + Lipid X <=> UDP + Lipid A disaccharide (R04606, EC 2.4.1.182). Catalysed by lipid-A-disaccharide synthase: 131322966, 131322977, 131323613.
6) Lipid A disaccharide <=> 2,3,2'3'-Tetrakis(3-hydroxytetradecanoyl)-D-glucosaminyl-1,6-beta-D-glucosamine 1,4'-bisphosphate. ATP + Lipid A disaccharide <=> ADP + 2,3,2'3'-Tetrakis(3-hydroxytetradecanoyl)-D-glucosaminyl-1,6-beta-D-glucosamine 1,4'-bisphosphate (R04657, EC 2.7.1.130). Catalysed by tetraacyldisaccharide 4'-kinase: 131330503.
7) 2,3,2'3'-Tetrakis(3-hydroxytetradecanoyl)-D-glucosaminyl-1,6-beta-D-glucosamine 1,4'-bisphosphate <=> 3-Deoxy-D-manno-octulosonyl-lipid IV(A). 2,3,2'3'-Tetrakis(3-hydroxytetradecanoyl)-D-glucosaminyl-1,6-beta-D-glucosamine 1,4'-bisphosphate + CMP-3-deoxy-D-manno-octulosonate <=> 3-Deoxy-D-manno-octulosonyl-lipid IV(A) + CMP (R04658, EC 2.4.99.12). Catalysed by 3-deoxy-D-manno-octulosonic-acid transferase: 131318410.
8) 3-Deoxy-D-manno-octulosonyl-lipid IV(A) <=> KDO2-lipid IVA. 3-Deoxy-D-manno-octulosonyl-lipid IV(A) + CMP-3-deoxy-D-manno-octulosonate <=> KDO2-lipid IVA + CMP (R05074, EC 2.4.99.13). Catalysed by 3-deoxy-D-manno-octulosonic-acid transferase: 131318410.
9) KDO2-lipid IVA <=> Lauroyl-KDO2-lipid IV(A). Reaction R05146. No gene is listed for this step.
10) Lauroyl-KDO2-lipid IV(A) <=> KDO2-lipid A. Reaction R05075. No gene is listed for this step.

[Reaction sequence 98 (genes listed for only part of it)]
1) L-Glutamyl-tRNA(Glu) <=> (S)-4-Amino-5-oxopentanoate. Reaction R04109 (131328025, 131330742, 131331995), as in step 2 of reaction sequence 18.
2) (S)-4-Amino-5-oxopentanoate <=> 5-Aminolevulinate. Reaction R02272 (131311962), as in step 3 of reaction sequence 18.
3) 5-Aminolevulinate <=> Porphobilinogen. Reaction R00036 (131327423), as in step 4 of reaction sequence 18.
4) Porphobilinogen <=> Hydroxymethylbilane. Reaction R00084 (131331242), as in step 5 of reaction sequence 18.
5) Hydroxymethylbilane <=> Uroporphyrinogen III. Reaction R03165 (131331169), as in step 6 of reaction sequence 18.
6) Uroporphyrinogen III <=> Precorrin 2. 2 S-Adenosyl-L-methionine + Uroporphyrinogen III <=> 2 S-Adenosyl-L-homocysteine + Precorrin 2 (R03194, EC 2.1.1.107). Catalysed by uroporphyrin-III C-methyltransferase: 131334278.
7) Precorrin 2 <=> Sirohydrochlorin. Reaction R03947. No gene is listed for this step.
8) Sirohydrochlorin <=> Siroheme. Siroheme + 2 H+ <=> Fe2+ + Sirohydrochlorin (R02864, EC 4.99.1.4). Catalysed by sirohydrochlorin ferrochelatase: 131300310.

[Reaction sequence 99 (genes listed for only part of it)]
1) AMP <=> IMP. AMP + H2O <=> IMP + Ammonia (R00181, EC 3.5.4.6). Catalysed by AMP deaminase: 131310996, 131321917.
2) IMP <=> Inosine. IMP + H2O <=> Inosine + Orthophosphate (R01126, EC 3.1.3.5). Catalysed by 5'/3'-nucleotidase: 131310279, 131310755, 131321610.
3) From the substrate of step 1: AMP <=> Adenosine. AMP + H2O <=> Adenosine + Orthophosphate (R00183, EC 3.1.3.5). Catalysed by 5'/3'-nucleotidase: 131310279, 131310755, 131321610.
4) Adenosine <=> Inosine. Reaction R01560. No gene is listed for this step.
5) Inosine <=> Hypoxanthine. Reaction R01863. No gene is listed for this step.
6) Hypoxanthine <=> Xanthine. Hypoxanthine + NAD+ + H2O <=> Xanthine + NADH + H+ (R01768, EC 1.17.1.4). Catalysed by xanthine dehydrogenase/oxidase: 131314601. Alternatively: Hypoxanthine + Oxygen + H2O <=> Xanthine + Hydrogen peroxide (R01769, EC 1.17.3.2). Catalysed by xanthine dehydrogenase/oxidase: 131314601.
7) Xanthine <=> Urate. Xanthine + NAD+ + H2O <=> Urate + NADH + H+ (R02103, EC 1.17.1.4). Catalysed by xanthine dehydrogenase/oxidase: 131314601. Alternatively: Xanthine + H2O + Oxygen <=> Urate + Hydrogen peroxide (R02107, EC 1.17.3.2). Catalysed by xanthine dehydrogenase/oxidase: 131314601.

[Reaction sequence 100 (genes listed for only part of it)]
1) 4-Hydroxybenzoate + all-trans-Polyprenyl diphosphate <=> 4-Hydroxy-3-polyprenylbenzoate. all-trans-Polyprenyl diphosphate + 4-Hydroxybenzoate <=> 4-Hydroxy-3-polyprenylbenzoate + Diphosphate (R05000, EC 2.5.1.39). Catalysed by 4-hydroxybenzoate polyprenyltransferase: 131300344.
2) 4-Hydroxy-3-polyprenylbenzoate <=> 3,4-Dihydroxy-5-polyprenylbenzoate. 4-Hydroxy-3-polyprenylbenzoate + 2 Reduced [2Fe-2S] ferredoxin + Oxygen + 2 H+ <=> 3,4-Dihydroxy-5-polyprenylbenzoate + 2 Oxidized [2Fe-2S] ferredoxin + H2O (R08770, EC 1.14.15.45). Catalysed by 4-hydroxy-3-polyprenylbenzoate 5-hydroxylase / 2-methoxy-6-polyprenylphenol 4-hydroxylase: 131300399.
3) 3,4-Dihydroxy-5-polyprenylbenzoate <=> 3-Methoxy-4-hydroxy-5-polyprenylbenzoate. 3,4-Dihydroxy-5-polyprenylbenzoate + S-Adenosyl-L-methionine <=> 3-Methoxy-4-hydroxy-5-polyprenylbenzoate + S-Adenosyl-L-homocysteine (R08771, EC 2.1.1.114). Catalysed by polyprenyldihydroxybenzoate methyltransferase / 3-demethylubiquinol 3-O-methyltransferase: 131329952.
4) 3-Methoxy-4-hydroxy-5-polyprenylbenzoate <=> 2-Polyprenyl-6-methoxyphenol. 3-Methoxy-4-hydroxy-5-polyprenylbenzoate <=> 2-Polyprenyl-6-methoxyphenol + CO2 (R08772, EC 4.1.1.130). Catalysed by 4-hydroxy-3-methoxy-5-polyprenylbenzoate decarboxylase: 131301045.
5) 2-Polyprenyl-6-methoxyphenol <=> 2-Methoxy-6-all-trans-polyprenyl-1,4-benzoquinol. 2-Polyprenyl-6-methoxyphenol + 2 Reduced [2Fe-2S] ferredoxin + Oxygen + 2 H+ <=> 2-Methoxy-6-all-trans-polyprenyl-1,4-benzoquinol + 2 Oxidized [2Fe-2S] ferredoxin + H2O (R13426, EC 1.14.15.46). Catalysed by 4-hydroxy-3-polyprenylbenzoate 5-hydroxylase / 2-methoxy-6-polyprenylphenol 4-hydroxylase: 131300399.
6) 2-Methoxy-6-all-trans-polyprenyl-1,4-benzoquinol <=> 5-Methoxy-2-methyl-3-(all-trans-polyprenyl)benzene-1,4-diol. S-Adenosyl-L-methionine + 2-Methoxy-6-all-trans-polyprenyl-1,4-benzoquinol <=> S-Adenosyl-L-homocysteine + 5-Methoxy-2-methyl-3-(all-trans-polyprenyl)benzene-1,4-diol (R09737, EC 2.1.1.201). Catalysed by 2-methoxy-6-polyprenyl-1,4-benzoquinol methylase: 131336681.
7) 5-Methoxy-2-methyl-3-(all-trans-polyprenyl)benzene-1,4-diol => 2-Polyprenyl-3-methyl-6-methoxy-1,4-benzoquinone. Reaction R13456. No gene is listed for this step.
8) 2-Polyprenyl-3-methyl-6-methoxy-1,4-benzoquinone <=> 2-Polyprenyl-3-methyl-5-hydroxy-6-methoxy-1,4-benzoquinone. Reaction R13408. No gene is listed for this step.
9) 2-Polyprenyl-3-methyl-5-hydroxy-6-methoxy-1,4-benzoquinone <=> Ubiquinone. 2-Polyprenyl-3-methyl-5-hydroxy-6-methoxy-1,4-benzoquinone + S-Adenosyl-L-methionine <=> Ubiquinone + S-Adenosyl-L-homocysteine (R08781, EC 2.1.1.64). Catalysed by polyprenyldihydroxybenzoate methyltransferase / 3-demethylubiquinol 3-O-methyltransferase: 131329952.

[Reaction sequence 101]
1) Propanoyl-CoA <=> Propenoyl-CoA. Propanoyl-CoA + Oxygen <=> Propenoyl-CoA + Hydrogen peroxide (R12356, EC 1.3.3.6). Catalysed by acyl-CoA oxidase: 131302446, 131308156, 131312337, 131322132, 131329392.
2) Propenoyl-CoA <=> 3-Hydroxypropionyl-CoA. 3-Hydroxypropionyl-CoA <=> Propenoyl-CoA + H2O (R03045, EC 4.2.1.17). Catalysed by enoyl-CoA hydratase: 131322558.
3) 3-Hydroxypropionyl-CoA <=> 3-Hydroxypropanoate. 3-Hydroxypropanoate + CoA <=> 3-Hydroxypropionyl-CoA + H2O (R03158, EC 3.1.2.4). Catalysed by 3-hydroxyisobutyryl-CoA hydrolase: 131317817, 131320190, 131321787, 131332521, 131334174, 131334818.
4) 3-Hydroxypropanoate <=> 3-Oxopropanoate. 3-Hydroxypropanoate + NAD+ <=> 3-Oxopropanoate + NADH + H+ (R01608, EC 1.1.1.59). Catalysed by 3-hydroxyisobutyrate/3-hydroxypropionate dehydrogenase: 131312948.
5) 3-Oxopropanoate <=> Acetyl-CoA. 3-Oxopropanoate + CoA + NAD+ <=> Acetyl-CoA + CO2 + NADH + H+ (R00705, EC 1.2.1.18, 1.2.1.27). Catalysed by malonate-semialdehyde dehydrogenase (acetylating) / methylmalonate-semialdehyde dehydrogenase: 131304749, 131307771, 131308067, 131325657. Alternatively: 3-Oxopropanoate + CoA + NADP+ <=> Acetyl-CoA + CO2 + NADPH + H+ (R00706, EC 1.2.1.18). Catalysed by malonate-semialdehyde dehydrogenase (acetylating) / methylmalonate-semialdehyde dehydrogenase: 131304749, 131307771, 131308067, 131325657.

[Reaction sequence 102 (genes listed for only part of it)]
1) Xanthine <=> Urate. Reaction R02103 (131314601), as in step 7 of reaction sequence 99. Alternatively: Reaction R02107 (131314601), as in step 7 of reaction sequence 99.
2) Urate <=> 5-Hydroxyisourate. Urate + Oxygen + H2O <=> 5-Hydroxyisourate + Hydrogen peroxide (R02106, EC 1.7.3.3). Catalysed by urate oxidase: 131301237.
3) 5-Hydroxyisourate <=> 5-Hydroxy-2-oxo-4-ureido-2,5-dihydro-1H-imidazole-5-carboxylate. 5-Hydroxyisourate + H2O <=> 5-Hydroxy-2-oxo-4-ureido-2,5-dihydro-1H-imidazole-5-carboxylate (R06601, EC 3.5.2.17). Catalysed by 5-hydroxyisourate hydrolase / 2-oxo-4-hydroxy-4-carboxy-5-ureidoimidazoline decarboxylase: 131323565.
4) 5-Hydroxy-2-oxo-4-ureido-2,5-dihydro-1H-imidazole-5-carboxylate <=> (S)-Allantoin. 5-Hydroxy-2-oxo-4-ureido-2,5-dihydro-1H-imidazole-5-carboxylate <=> (S)-Allantoin + CO2 (R06604, EC 4.1.1.97). Catalysed by 5-hydroxyisourate hydrolase / 2-oxo-4-hydroxy-4-carboxy-5-ureidoimidazoline decarboxylase: 131323565.
5) (S)-Allantoin <=> Allantoate. (S)-Allantoin + H2O <=> Allantoate (R02425, EC 3.5.2.5). Catalysed by allantoinase: 131315702.
6) Allantoate <=> Urea. Reaction R02422. No gene is listed for this step.

[Reaction sequence 103 (genes listed for only part of it)]
1) Glycine + NAD+ <=> ADP-5-ethyl-4-methylthiazole-2-carboxylate. NAD+ + Glycine + [Protein]-L-cysteine <=> ADP-5-ethyl-4-methylthiazole-2-carboxylate + Nicotinamide + [Protein]-dehydroalanine + 3 H2O (R10685, EC 2.4.2.60). Catalysed by cysteine-dependent adenosine diphosphate thiazole synthase: 131322345, 131330436.
2) ADP-5-ethyl-4-methylthiazole-2-carboxylate <=> 2-(2-Carboxy-4-methylthiazol-5-yl)ethyl phosphate. Reaction R10711. No gene is listed for this step.
3) New starting compound: Aminoimidazole ribotide <=> 4-Amino-2-methyl-5-(phosphooxymethyl)pyrimidine. Reaction R03472. No gene is listed for this step.
4) 4-Amino-2-methyl-5-(phosphooxymethyl)pyrimidine <=> 4-Amino-5-hydroxymethyl-2-methylpyrimidine diphosphate. Reaction R04509 (131308778), as in step 3 of reaction sequence 63.
5) 4-Amino-5-hydroxymethyl-2-methylpyrimidine diphosphate + 2-(2-Carboxy-4-methylthiazol-5-yl)ethyl phosphate <=> Thiamin monophosphate. 4-Amino-5-hydroxymethyl-2-methylpyrimidine diphosphate + 2-(2-Carboxy-4-methylthiazol-5-yl)ethyl phosphate <=> Thiamin monophosphate + Diphosphate + CO2 (R10712, EC 2.5.1.3). Catalysed by hydroxymethylpyrimidine kinase / phosphomethylpyrimidine kinase / thiamine-phosphate diphosphorylase: 131308778.
6) Thiamin monophosphate <=> Thiamine. Thiamin monophosphate + H2O <=> Thiamine + Orthophosphate (R02135, EC 3.1.3.100). Catalysed by ribosome biogenesis GTPase / thiamine phosphate phosphatase: 131310061; thiamine phosphate phosphatase / amino-HMP aminohydrolase: 131313216, 131326216.
7) Thiamine <=> Thiamin diphosphate. ATP + Thiamine <=> AMP + Thiamin diphosphate (R00619, EC 2.7.6.2). Catalysed by thiamine pyrophosphokinase: 131315090, 131316349.

[Reaction sequence 104]
1) Ammonia <=> L-Glutamine. ATP + L-Glutamate + Ammonia <=> ADP + Orthophosphate + L-Glutamine (R00253, EC 6.3.1.2). Catalysed by glutamine synthetase: 131304418, 131323209.
2) L-Glutamine <=> Carbamoyl phosphate. 2 ATP + L-Glutamine + HCO3- + H2O <=> 2 ADP + Orthophosphate + L-Glutamate + Carbamoyl phosphate (R00575, EC 6.3.5.5). Catalysed by carbamoyl-phosphate synthase large subunit: 131317270; carbamoyl-phosphate synthase small subunit: 131336366.

This pathway is Metabolic pathways - Rhododendron vialii.
KEGG pathway rvl01100
